SRR9274852.asm1 (Gibbons-Lab/2021_microbiome_course_data): Nucleotide Salvage Pathway
Organism: an organism or community that the file does not name
82 reactions and 45 genes.
The model file names no subsystems; reactions are grouped by the subsystem or pathway that their identifiers have in BiGG, VMH, KEGG or MetaCyc, so a group may be only a fragment of its pathway.

- Adenine + H2O + H+ -> Hypoxanthine + Ammonium in the cytosol. Adenine deaminase (EC 3.5.4.2), encoded by k141_26_97.
- Hypoxanthine + 5-Phospho-alpha-D-ribose 1-diphosphate -> IMP + Diphosphate in the cytosol. Hypoxanthine phosphoribosyltransferase (Hypoxanthine) (EC 2.4.2.8), encoded by k141_42_6.
- Inosine + Phosphate <-> Hypoxanthine + Alpha-D-Ribose 1-phosphate in the cytosol. Purine-nucleoside phosphorylase (Inosine) (EC 2.4.2.1, 2.4.2.15), no gene assigned.
- Deoxyinosine + Phosphate <-> 2-Deoxy-D-ribose 1-phosphate + Hypoxanthine in the cytosol. Purine-nucleoside phosphorylase (Deoxyinosine) (EC 2.4.2.1, 2.4.2.4), no gene assigned.
- Phosphate + Thymidine <-> 2-Deoxy-D-ribose 1-phosphate + Thymine in the cytosol. Thymidine phosphorylase (EC 2.4.2.2, 2.4.2.4), no gene assigned.
- AMP + ATP <-> 2 ADP in the cytosol. Adenylate kinase (EC 2.7.4.3), encoded by k141_17_48.
- AMP + GTP <-> ADP + GDP in the cytosol. Adentylate kinase (GTP) (EC 2.7.4.10, 2.7.4.4), encoded by k141_17_48.
- ATP -> CAMP + Diphosphate in the cytosol. Adenylate cyclase (EC 4.6.1.1), encoded by k141_34_29.
- CAMP + H2O -> AMP + H+ in the cytosol. 3',5'-cyclic-nucleotide phosphodiesterase (EC 3.1.4.17, 3.1.4.53), no gene assigned.
- Adenosine + ATP -> ADP + AMP + H+ in the cytosol. Adenosine kinase (EC 2.7.1.20, 2.7.1.74), encoded by k141_17_48.
- ADPribose + H2O -> AMP + 2 H+ + Alpha-D-Ribose 5-phosphate in the cytosol. ADPribose diphosphatase (EC 3.6.1.13), encoded by k141_24_106 or k141_24_110.
- Adenine + 5-Phospho-alpha-D-ribose 1-diphosphate -> AMP + Diphosphate in the cytosol. Adenine phosphoribosyltransferase (EC 2.4.2.7, 2.4.2.8), encoded by k141_31_61 or k141_42_6.
- 2 ATP + H+ -> P1,P4-Bis(5'-adenosyl) tetraphosphate + Diphosphate in the cytosol. Ap4A synthetase (EC 2.7.7), encoded by k141_45_5.
- P1,P4-Bis(5'-adenosyl) tetraphosphate + H2O -> 2 ADP + 2 H+ in the cytosol. Ap4A hydrolase (EC 3.6.1.41), no gene assigned.
- ATP + H2O + H+ -> ITP + Ammonium in the cytosol. ATP amine hydrolysis (spontaneous) (EC 3.5.4.17, 3.5.4.18), spontaneous (no gene).
- AMP + ITP <-> ADP + IDP in the cytosol. Adentylate kinase (ITP), encoded by k141_17_48.
- H2O + ITP -> H+ + IMP + Diphosphate in the cytosol. Nucleoside triphosphate pyrophosphorylase (itp) (EC 3.6.1.-, 3.6.1.8, 3.6.1.9), encoded by k141_14_36 or k141_34_84.
- Cytosine + H2O + H+ -> Ammonium + Uracil in the cytosol. Cytosine deaminase (EC 3.5.4.1), encoded by k141_23_93 or k141_30_10.
- 5,6-dihydrouracil + NAD+ <-> H+ + NADH + Uracil in the cytosol. Dihydrouracil dehydrogenase (NAD) (EC 1.3.1.1), encoded by k141_41_108.
- 5-Phospho-alpha-D-ribose 1-diphosphate + Uracil -> Diphosphate + UMP in the cytosol. Uracil phosphoribosyltransferase (EC 2.4.2.9), encoded by k141_28_35.
- ATP + UMP <-> ADP + UDP in the cytosol. UMP kinase (EC 2.7.4.14, 2.7.4.22, 2.7.4.4), encoded by k141_31_109 or k141_31_53 or (k141_31_109 and k141_31_53).
- ATP + CMP <-> ADP + CDP in the cytosol. Cytidylate kinase (CMP) (EC 2.7.4.14, 2.7.4.25), encoded by k141_31_53.
- ATP + CDP <-> ADP + CTP in the cytosol. Nucleoside-diphosphate kinase (ATP:CDP) (EC 2.7.4.6), encoded by k141_17_48.
- CTP + H2O -> CDP + H+ + Phosphate in the cytosol. Nucleoside-triphosphatase (CTP) (EC 3.6.1.15, 3.6.1.5), encoded by k141_14_37.
- CDP + H+ + Phosphoenolpyruvate -> CTP + Pyruvate in the cytosol. Pyruvate kinase(4) (EC 2.7.1.40), encoded by k141_24_105.
- CTP + H2O -> CMP + H+ + Diphosphate in the cytosol. Nucleoside triphosphate pyrophosphorylase (ctp) (EC 3.6.1.65, 3.6.1.8, 3.6.1.9), encoded by k141_26_92 or k141_41_122.
- CTP + Reduced thioredoxin -> DCTP + H2O + Oxidized thioredoxin in the cytosol. Ribonucleoside triphosphate reductase  CTP (EC 1.17.4.2), encoded by k141_23_26 or k141_27_45 or (k141_23_26 and k141_23_27).
- DCTP + H2O + H+ -> DUTP + Ammonium in the cytosol. DCTP deaminase (EC 3.5.4.13), encoded by k141_30_14.
- DUTP + H2O -> DUMP + H+ + Diphosphate in the cytosol. DUTP diphosphatase (EC 3.6.1.-, 3.6.1.23, 3.6.1.9), encoded by k141_14_36 or k141_26_3 or k141_34_84.
- DUMP + 5,10-Methylenetetrahydrofolate -> 7,8-Dihydrofolate + DTMP in the cytosol. Thymidylate synthase (EC 2.1.1.45), encoded by k141_45_17.
- ATP + DTMP <-> ADP + DTDP in the cytosol. DTMP kinase (EC 2.7.4.12, 2.7.4.13, 2.7.4.9), encoded by k141_41_48.
- ATP + DTDP <-> ADP + DTTP in the cytosol. Nucleoside-diphosphate kinase (ATP:dTDP) (EC 2.7.4.6), encoded by k141_17_48.
- ATP + DUMP <-> ADP + DUDP in the cytosol. Uridylate kinase (dUMP) (EC 2.7.4.13, 2.7.4.4, 2.7.4.9), encoded by k141_31_109 or k141_31_53 or k141_41_48.
- ATP + DUDP <-> ADP + DUTP in the cytosol. Nucleoside-diphosphate kinase (ATP:dUDP) (EC 2.7.4.6), encoded by k141_17_48.
- ATP + DCDP <-> ADP + DCTP in the cytosol. Nucleoside-diphosphate kinase (ATP:dCDP) (EC 2.7.4.6), encoded by k141_17_48.
- DCTP + H2O -> DCMP + H+ + Diphosphate in the cytosol. Nucleoside triphosphate pyrophosphorylase (dctp) (EC 3.6.1.12, 3.6.1.65, 3.6.1.9), encoded by k141_26_92 or k141_41_122.
- ATP + DCMP <-> ADP + DCDP in the cytosol. Cytidylate kinase (dCMP) (EC 2.7.4.13, 2.7.4.14, 2.7.4.25), encoded by k141_31_53.
- CTP + Flavodoxin (reduced) - obsolete -> DCTP + Flavodoxin (oxidized) - obsolete + H2O in the cytosol. Ribonucleoside-triphosphate reductase (CTP) (flavodoxin), encoded by k141_23_26 or (k141_23_26 and k141_23_27).
- CDP + Reduced thioredoxin -> DCDP + H2O + Oxidized thioredoxin in the cytosol. Ribonucleoside-diphosphate reductase (CDP) (EC 1.17.4.1), encoded by k141_27_45 or k141_41_225 or (k141_41_225 and k141_41_227) or (k141_41_224 and k141_41_225 and k141_41_227).
- CDP + Glutaredoxin (reduced) -> DCDP + Glutaredoxin (oxidized) + H2O in the cytosol. Ribonucleoside-diphosphate reductase (CDP) (glutaredoxin), encoded by k141_41_225 and k141_41_227.
- ATP + DAMP <-> ADP + DADP in the cytosol. Deoxyadenylate kinase (EC 2.7.4.11, 2.7.4.13, 2.7.4.3), encoded by k141_17_48.
- ATP + DADP <-> ADP + DATP in the cytosol. Nucleoside-diphosphate kinase (ATP:dADP) (EC 2.7.4.6), encoded by k141_17_48.
- DATP + H2O + H+ -> DITP(4-) + Ammonium in the cytosol. DATP amine hydrolysis (spontaneous), spontaneous (no gene).
- DITP(4-) + H2O -> DIMP C10H12N4O7P + H+ + Diphosphate in the cytosol. Nucleoside triphosphate pyrophosphorylase (ditp) (EC 3.6.1.-, 3.6.1.66), encoded by k141_14_36 or k141_34_84.
- DIMP C10H12N4O7P + H2O -> Deoxyinosine + Phosphate in the cytosol. 5'-nucleotidase (dIMP), no gene assigned.
- 2 GTP -> Cyclic diguanosine monophosphate + 2 Diphosphate in the cytosol. Diguanylate cyclase, encoded by k141_14_76 or k141_14_77 or k141_23_111 or k141_23_117.
- GTP + 2 H2O -> GMP + 2 H+ + 2 Phosphate in the cytosol. GTP diphosphohydrolase (EC 3.6.1.5), encoded by k141_26_2.
- ATP + GMP <-> ADP + GDP in the cytosol. Guanylate kinase (GMP:ATP) (EC 2.7.4.8), encoded by k141_46_57.
- GTP + H2O + H+ -> Ammonium + XTP in the cytosol. GTP amine hydrolysis (spontaneous), spontaneous (no gene).
- H2O + XTP -> H+ + Diphosphate + Xanthosine 5'-phosphate in the cytosol. Nucleoside triphosphate pyrophosphorylase (xtp) (EC 3.6.1.-, 3.6.1.66), encoded by k141_14_36 or k141_34_84.
- Guanine + H2O + H+ -> Ammonium + Xanthine in the cytosol. Guanine deaminase (EC 3.5.4.3), encoded by k141_30_10.
- 5-Phospho-alpha-D-ribose 1-diphosphate + Xanthine -> Diphosphate + Xanthosine 5'-phosphate in the cytosol. Xanthine phosphoribosyltransferase (EC 2.4.2.22, 2.4.2.8), encoded by k141_34_43 or k141_42_6.
- Guanine + 5-Phospho-alpha-D-ribose 1-diphosphate -> GMP + Diphosphate in the cytosol. Guanine phosphoribosyltransferase (EC 2.4.2.22, 2.4.2.7, 2.4.2.8), encoded by k141_31_61 or k141_42_6.
- H2O + Inosine -> Hypoxanthine + D-Ribose in the cytosol. Inosine hydrolase (EC 3.2.2.1, 3.2.2.2, 3.2.2.8), encoded by k141_14_68 or k141_46_27.
- 5-Phosphoguanylyl(3->5)guanosine + H2O -> 2 GMP + H+ in the cytosol. Linear diguanylate phosphodiesterase, no gene assigned.
- ATP + GDP <-> ADP + GTP in the cytosol. Nucleoside-diphosphate kinase (ATP:GDP) (EC 2.7.4.6), encoded by k141_17_48.
- ATP + UDP <-> ADP + UTP in the cytosol. Nucleoside-diphosphate kinase (ATP:UDP) (EC 2.7.4.6), encoded by k141_17_48.
- H2O + UTP -> H+ + Diphosphate + UMP in the cytosol. Nucleoside triphosphate pyrophosphorylase (utp) (EC 3.6.1.8, 3.6.1.9), encoded by k141_14_36 or k141_34_84.
- Reduced thioredoxin + UTP -> DUTP + H2O + Oxidized thioredoxin in the cytosol. Ribonucleoside triphosphate reductase  UTP (EC 1.17.4.2), encoded by k141_23_26 or k141_27_45 or (k141_23_26 and k141_23_27).
- Flavodoxin (reduced) - obsolete + UTP -> DUTP + Flavodoxin (oxidized) - obsolete + H2O in the cytosol. Ribonucleoside-triphosphate reductase (UTP) (flavodoxin), encoded by k141_23_26 or (k141_23_26 and k141_23_27).
- ATP + H+ + Nicotinate D-ribonucleotide <-> Deamino-NAD+ + Diphosphate in the cytosol. Nicotinate-nucleotide adenylyltransferase (EC 2.7.7.1, 2.7.7.18), encoded by k141_24_64.
- GTP + H2O -> GDP + H+ + Phosphate in the cytosol. Nucleoside-triphosphatase (GTP) (EC 3.6.1.15, 3.6.1.5, 3.6.5.1, 3.6.5.2, 3.6.5.3, 3.6.5.4, 3.6.5.5, 3.6.5.6), encoded by k141_17_62 or k141_18_5 or k141_26_137 or (k141_18_4 and k141_18_5).
- GTP + H2O -> GMP + H+ + Diphosphate in the cytosol. Nucleoside triphosphate pyrophosphorylase (gtp) (EC 3.6.1.-, 3.6.1.8, 3.6.1.9), encoded by k141_14_36 or k141_34_84 or k141_41_122 or k141_41_225.
- GTP + H2O -> Guanosine + Inorganic triphosphate in the cytosol. Nucleoside triphosphate tripolyhydrolase, encoded by k141_18_57.
- H+ + Phosphoenolpyruvate + UDP -> Pyruvate + UTP in the cytosol. Pyruvate kinase(2) (EC 2.7.1.40), encoded by k141_24_105.
- GDP + H+ + Phosphoenolpyruvate -> GTP + Pyruvate in the cytosol. Pyruvate kinase(3) (EC 2.7.1.40), encoded by k141_24_105.
- ADP + Reduced thioredoxin -> DADP + H2O + Oxidized thioredoxin in the cytosol. Ribonucleoside-diphosphate reductase (ADP) (EC 1.17.4.1), encoded by k141_27_45 or k141_41_225 or (k141_41_225 and k141_41_227) or (k141_41_224 and k141_41_225 and k141_41_227).
- ADP + Glutaredoxin (reduced) -> DADP + Glutaredoxin (oxidized) + H2O in the cytosol. Ribonucleoside-diphosphate reductase (ADP) (glutaredoxin), encoded by k141_41_225 and k141_41_227.
- GDP + Reduced thioredoxin -> DGDP + H2O + Oxidized thioredoxin in the cytosol. Ribonucleoside-diphosphate reductase (GDP) (EC 1.17.4.1), encoded by k141_27_45 or k141_41_225 or (k141_41_225 and k141_41_227) or (k141_41_224 and k141_41_225 and k141_41_227).
- ATP + DGMP <-> ADP + DGDP in the cytosol. Deoxyguanylate kinase (dGMP:ATP) (EC 2.7.4.12, 2.7.4.13, 2.7.4.8), encoded by k141_46_57.
- ATP + DGDP <-> ADP + DGTP in the cytosol. Nucleoside-diphosphate kinase (ATP:dGDP) (EC 2.7.4.6), encoded by k141_17_48.
- DGTP + H2O -> DGMP + H+ + Diphosphate in the cytosol. Nucleoside triphosphate pyrophosphorylase (dgtp) (EC 3.6.1.-, 3.6.1.19, 3.6.1.9), encoded by k141_14_36 or k141_34_84 or k141_41_122.
- DGTP + H2O -> Deoxyguanosine + Inorganic triphosphate in the cytosol. Nucleoside triphosphate tripolyhydrolase (EC 3.1.5.1), encoded by k141_18_57.
- GDP + Glutaredoxin (reduced) -> DGDP + Glutaredoxin (oxidized) + H2O in the cytosol. Ribonucleoside-diphosphate reductase (GDP) (glutaredoxin), encoded by k141_41_225 and k141_41_227.
- Reduced thioredoxin + UDP -> DUDP + H2O + Oxidized thioredoxin in the cytosol. Ribonucleoside-diphosphate reductase (UDP) (EC 1.17.4.1), encoded by k141_27_45 or k141_41_225 or (k141_41_225 and k141_41_227) or (k141_41_224 and k141_41_225 and k141_41_227).
- Glutaredoxin (reduced) + UDP -> DUDP + Glutaredoxin (oxidized) + H2O in the cytosol. Ribonucleoside-diphosphate reductase (UDP) (glutaredoxin), encoded by k141_41_225 and k141_41_227.
- ATP + Reduced thioredoxin -> DATP + H2O + Oxidized thioredoxin in the cytosol. Ribonucleoside triphosphate reductase  ATP (EC 1.17.4.2), encoded by k141_23_26 or k141_27_45 or (k141_23_26 and k141_23_27).
- ATP + Flavodoxin (reduced) - obsolete -> DATP + Flavodoxin (oxidized) - obsolete + H2O in the cytosol. Ribonucleoside-triphosphate reductase (ATP) (flavodoxin), encoded by k141_23_26 or (k141_23_26 and k141_23_27).
- GTP + Reduced thioredoxin -> DGTP + H2O + Oxidized thioredoxin in the cytosol. Ribonucleoside triphosphate reductase  GTP (EC 1.17.4.2), encoded by k141_23_26 or k141_27_45 or (k141_23_26 and k141_23_27).
- Flavodoxin (reduced) - obsolete + GTP -> DGTP + Flavodoxin (oxidized) - obsolete + H2O in the cytosol. Ribonucleoside-triphosphate reductase (GTP) (flavodoxin), encoded by k141_23_26 or (k141_23_26 and k141_23_27).
- ATP + Thymidine -> ADP + DTMP + H+ in the cytosol. Thymidine kinase (ATP:thymidine) (EC 2.7.1.145, 2.7.1.21), encoded by k141_41_48.
- H2O + Xanthosine -> D-Ribose + Xanthine in the cytosol. Xanthosine hydrolase (EC 3.2.2.1), encoded by k141_46_27.

Genes: k141_26_97, k141_17_48, k141_34_29, k141_24_106, k141_24_110, k141_31_61, k141_42_6, k141_45_5, k141_23_93, k141_30_10, k141_31_53, k141_30_14, k141_46_57, k141_14_76, k141_14_77, k141_23_111, k141_23_117, k141_41_48, k141_41_108, k141_14_36, k141_26_3, k141_34_84, k141_26_2, k141_14_68, k141_46_27, k141_24_64, k141_17_62, k141_18_5, k141_26_137, k141_18_4, k141_14_37, k141_41_122, k141_41_225, k141_26_92, k141_18_57, k141_24_105, k141_27_45, k141_41_227, k141_41_224, k141_23_26, k141_23_27, k141_45_17, k141_31_109, k141_28_35, k141_34_43